# Cardiolipin Biosynthesis CL(16:0/16:0/19:0/a-21:0) (SMP0663898)

Organism: Rattus norvegicus
Category: Metabolite Pathway / Metabolic
Propagated by homology from SMP0223384

## Summary
Cardiolipin (CL) is an important component of the inner mitochondrial membrane where it constitutes about 20% of the total lipid composition. It is essential for the optimal function of numerous enzymes that are involved in mitochondrial energy metabolism (Wikipedia). Cardiolipin biosynthesis occurs mainly in the mitochondria, but there also exists an alternative synthesis route for CDP-diacylglycerol that takes place in the endoplasmic reticulum. This second route may supplement this pathway. All membrane-localized enzymes are coloured dark green in the image. First, dihydroxyacetone phosphate (or glycerone phosphate) from glycolysis is used by the cytosolic enzyme glycerol-3-phosphate dehydrogenase [NAD(+)] to synthesize sn-glycerol 3-phosphate. Second, the mitochondrial outer membrane enzyme glycerol-3-phosphate acyltransferase esterifies an acyl-group to the sn-1 position of sn-glycerol 3-phosphate to form 1-acyl-sn-glycerol 3-phosphate (lysophosphatidic acid or LPA). Third, the enzyme 1-acyl-sn-glycerol-3-phosphate acyltransferase converts LPA into phosphatidic acid (PA or 1,2-diacyl-sn-glycerol 3-phosphate) by esterifying an acyl-group to the sn-2 position of the glycerol backbone. PA is then transferred to the inner mitochondrial membrane to continue cardiolipin synthesis. Fourth, magnesium-dependent phosphatidate cytidylyltransferase catalyzes the conversion of PA into CDP-diacylglycerol. Fifth, CDP-diacylglycerol--glycerol-3-phosphate 3-phosphatidyltransferase synthesizes phosphatidylglycerophosphate (PGP). Sixth, phosphatidylglycerophosphatase and protein-tyrosine phosphatase dephosphorylates PGP to form phosphatidylglycerol (PG). Last, cardiolipin synthase catalyzes the synthesis of cardiolipin by transferring a phosphatidyl group from a second CDP-diacylglycerol to PG. It requires a divalent metal cation cofactor.

## References
PMID 15057822, PMID 22673903, PMID 15489334, PMID 15632090